Glutathione metabolism in Limosilactobacillus fermentum Lf1
Subsystem of Lactobacillus fermentum Lf1 (Tjmoutinho/Lactobacillus), a genome-scale metabolic model of Limosilactobacillus fermentum Lf1. It holds 3 reactions and 7 genes.
The model file names no subsystems; reactions are grouped by the subsystem or pathway that their identifiers have in BiGG, VMH, KEGG or MetaCyc, so a group may be only a fragment of its pathway.

- H2O + Cys-Gly <-> Glycine + L-Cysteine in the cytosol. L-cysteinylglycine dipeptidase (EC 3.4.11.1, 3.4.11.2, 3.4.11.23), encoded by 1318629_._3_._peg_._1323 or 1318629_._3_._peg_._1164.
- ATP + L-Glutamate + L-Cysteine -> ADP + Phosphate + H+ + gamma-Glutamylcysteine in the cytosol. L-Glutamate:L-cysteine gamma-ligase (ADP-forming) (EC 6.3.2.2), encoded by 1318629_._3_._peg_._1330 or 1318629_._3_._peg_._590 or 1318629_._3_._peg_._929 or 1318629_._3_._peg_._960.
- 2 GSH + H2S2O3 <-> H+ + Sulfite + Oxidized glutathione + H2S in the cytosol. Thiosulfate:thiol sulfurtransferase (EC 2.8.1.3), encoded by 1318629_._3_._peg_._716.